916.0 (lanl/friendlyNets): biotin biosynthesis I
Organism: Nitrosomonas eutropha
9 reactions and 6 genes.
The model file names no subsystems; reactions are grouped by the subsystem or pathway that their identifiers have in BiGG, VMH, KEGG or MetaCyc, so a group may be only a fragment of its pathway.

reaction | equation | compartment | EC | gene rule | PMID
rxn41452_c0 | S-Adenosyl-L-methionine + Malonyl-acyl-carrierprotein- <=> S-Adenosyl-homocysteine + Malonyl-acp-methyl-ester | cytosol | 2.1.1.197 | SFU57574.1 | -
3-oxo-glutaryl-[acp] methyl ester synthase | Malonyl-acp-methyl-ester + Malonyl-acyl-carrierprotein- <=> CO2 + ACP + 3-Ketoglutaryl-ACP-methyl-ester | cytosol | - | SFU64851.1 | -
3-oxo-glutaryl-[acp] methyl ester reductase | 3-Ketoglutaryl-ACP-methyl-ester + NADPH + H+ <=> 3-Hydroxyglutaryl-ACP-methyl-ester + NADP | cytosol | 1.1.1.100 | SFU64886.1 | -
RXN-11477 | 3-Hydroxyglutaryl-ACP-methyl-ester => H2O + Enoylglutaryl-ACP-methyl-esters | cytosol | 4.2.1.59 | SFU70847.1 | -
RXN-11478 | Enoylglutaryl-ACP-methyl-esters + NADPH + H+ <=> Glutaryl-ACP-methyl-esters + NADP | cytosol | 1.3.1.10 | SFU80414.1 | -
3-oxo-pimeloyl-[acp] methyl ester reductase | 3-Ketopimeloyl-ACP-methyl-esters + NADPH + H+ <=> NADP + 3-hydroxypimeloyl-ACP-methyl-esters | cytosol | 1.1.1.100 | SFU64886.1 | -
RXN-11481 | 3-hydroxypimeloyl-ACP-methyl-esters => H2O + Enoylpimeloyl-ACP-methyl-esters | cytosol | 4.2.1.59 | SFU70847.1 | -
RXN-11482 | Enoylpimeloyl-ACP-methyl-esters + NADPH + H+ <=> NADP + O-[S-(6-methoxycarbonylhexanoyl)pantetheine-4'-phosphoryl]-L-serine(1-) residue | cytosol | 1.3.1.10 | SFU80414.1 | -
biotin synthase | 2 S-Adenosyl-L-methionine + L-Cysteine + Dethiobiotin => L-Alanine + 2 L-Methionine + BIOT + 2 5'-Deoxyadenosine | cytosol | 2.8.1.6 | SFU57534.1 | -